Lactobacillus plantarum strain K36 (Tjmoutinho/Lactobacillus): genome-scale metabolic model of Lactiplantibacillus plantarum
File 1590.350.xml in the GitHub repository Tjmoutinho/Lactobacillus.

The model has 1128 reactions, 1165 metabolites and 658 genes. Metabolites by compartment: cytosol 1063, extracellular 102.
The model file names no subsystems; reactions are grouped by the subsystem or pathway that their identifiers have in BiGG, VMH, KEGG or MetaCyc, so a group may be only a fragment of its pathway.

Subsystems (reactions, genes):
- Reactions with no subsystem: 290, 247
- Transport: 109, 112
- Exchange and demand reactions: 103, 0
- Purine metabolism: 46, 39
- Pyrimidine metabolism: 42, 39
- Glycolysis / Gluconeogenesis: 22, 41
- Arginine and proline metabolism: 21, 17
- Glycine, serine and threonine metabolism: 21, 28
- Cysteine and methionine metabolism: 18, 18
- Fatty acid biosynthesis: 18, 5
- Porphyrin and chlorophyll metabolism: 17, 4
- Galactose metabolism: 16, 21
- Phenylalanine, tyrosine and tryptophan biosynthesis: 16, 15
- Histidine metabolism: 15, 15
- Amino sugar and nucleotide sugar metabolism: 15, 18
- Pentose phosphate pathway: 15, 19
- Alanine, aspartate and glutamate metabolism: 14, 20
- Pentose and glucuronate interconversions: 13, 18
- Pantothenate and CoA biosynthesis: 11, 8
- One carbon pool by folate: 11, 7
- Folate biosynthesis: 10, 8
- Starch and sucrose metabolism: 10, 15
- Glycerophospholipid metabolism: 10, 10
- Terpenoid backbone biosynthesis: 9, 13
- Pyruvate metabolism: 9, 18
- Fructose and mannose metabolism: 9, 11
- Propanoate metabolism: 8, 13
- Riboflavin metabolism: 8, 6
- Thiamine metabolism: 8, 7
- Glyoxylate and dicarboxylate metabolism: 8, 8
- Nicotinate and nicotinamide metabolism: 8, 9
- Peptidoglycan biosynthesis: 7, 5
- Lysine biosynthesis: 7, 4
- Vitamin B6 metabolism: 7, 4
- Naphthalene degradation: 7, 6
- Ubiquinone and other terpenoid-quinone biosynthesis: 7, 8
- Primary bile acid biosynthesis: 6, 5
- Anthocyanin biosynthesis: 6, 1
- Glutathione metabolism: 5, 5
- Sphingolipid metabolism: 5, 4
- beta-Alanine metabolism: 4, 4
- Streptomycin biosynthesis: 4, 5
- Atrazine degradation: 4, 3
- Steroid biosynthesis: 4, 1
- Retinol metabolism: 4, 6
- Carbon fixation in photosynthetic organisms: 4, 6
- Glycerolipid metabolism: 4, 9
- Methane metabolism: 3, 5
- Phenylalanine metabolism: 3, 4
- Phosphonate and phosphinate metabolism: 3, 3
- Taurine and hypotaurine metabolism: 3, 5
- Geraniol degradation: 3, 1
- Lysine degradation: 3, 2
- Aminobenzoate degradation: 3, 2
- Valine, leucine and isoleucine degradation: 3, 1
- superpathway of chorismate metabolism: 3, 2
- Drug metabolism - cytochrome P450: 3, 5
- Tryptophan metabolism: 3, 2
- D-Glutamine and D-glutamate metabolism: 3, 3
- Limonene and pinene degradation: 2, 1
- Ascorbate and aldarate metabolism: 2, 2
- Inositol phosphate metabolism: 2, 1
- Arachidonic acid metabolism: 2, 1
- Ether lipid metabolism: 2, 1
- Polycyclic aromatic hydrocarbon degradation: 2, 1
- Chloroalkane and chloroalkene degradation: 2, 5
- Fatty Acid Degradation: 2, 5
- D-Alanine metabolism: 2, 2
- Carotenoid biosynthesis: 2, 2
- Glycosphingolipid biosynthesis - ganglio series: 2, 2
- Benzoate degradation: 2, 2
- Zeatin biosynthesis: 2, 1
- Drug metabolism - other enzymes: 2, 2
- Tyrosine metabolism: 2, 10
- Biosynthesis of siderophore group nonribosomal peptides: 1, 1
- S-adenosyl-L-methionine cycle I: 1, 1
- superpathway of purines degradation in plants: 1, 1
- homospermidine biosynthesis: 1, 1
- (aminomethyl)phosphonate degradation: 1, 1
- Tropane, piperidine and pyridine alkaloid biosynthesis: 1, 1
- 2-deoxy-D-glucose 6-phosphate degradation: 1, 1
- pyruvate fermentation to opines: 1, 1
- L-proline biosynthesis II (from arginine): 1, 4
- poly(ribitol phosphate) wall teichoic acid biosynthesis I (B. subtilis): 1, 1
- fructan biosynthesis: 1, 2
- glycerol degradation I: 1, 5
- citrate lyase activation: 1, 1
- Clavulanic acid biosynthesis: 1, 2
- Synthesis and degradation of ketone bodies: 1, 1
- Lipoic acid metabolism: 1, 2
- succinoglycan biosynthesis: 1, 3
- Flavone and flavonol biosynthesis: 1, 2
- Butanoate metabolism: 1, 1
- rubber biosynthesis: 1, 1
- Nitrogen metabolism: 1, 1
- sophoraflavanone G biosynthesis: 1, 1
- galactitol degradation: 1, 1
- glycerol degradation V: 1, 4
- heterolactic fermentation: 1, 2
- ATP biosynthesis: 1, 4
- Citrate cycle (TCA cycle): 1, 1
- Lipopolysaccharide biosynthesis: 1, 1
- superpathway of methylglyoxal degradation: 1, 2
- aerobic respiration I (cytochrome c): 1, 1
- dibenzothiophene desulfurization: 1, 3
- lactose degradation II: 1, 1
- Cyanoamino acid metabolism: 1, 1
- ophiobolin F biosynthesis: 1, 3
- Metabolism of xenobiotics by cytochrome P450: 1, 5
- L-methionine salvage from L-homocysteine: 1, 1
- L-lysine biosynthesis V: 1, 1
- Sesquiterpenoid and triterpenoid biosynthesis: 1, 1
- Styrene degradation: 1, 1
- C5-Branched dibasic acid metabolism: 1, 1
- sedoheptulose bisphosphate bypass: 1, 3
- pentose phosphate pathway (oxidative branch) I: 1, 1
- superpathway of pentose and pentitol degradation: 1, 1
- enterobacterial common antigen biosynthesis: 1, 0
- L-isoleucine degradation I: 1, 0
- superpathway of ergosterol biosynthesis I: 1, 0
- L-leucine degradation I: 1, 0

Biomass reaction GramPositiveBiomass auto biomass: 41.2914 ATP + 0.00793966 NAD + 0.00793966 NADP + 0.00793966 CoA + 0.00793966 FAD + 0.00793966 Pyridoxal phosphate + 0.00793966 S-Adenosyl-L-methionine + 0.261005 L-Glutamate + 0.00793966 Heme + 0.00793966 Mn2+ + 0.409331 Glycine + 0.00793966 Zn2+ + 0.267561 L-Alanine + 0.0424026 GTP + 0.323695 L-Lysine + 0.148326 L-Aspartate + 0.00793966 GSH + 0.00793966 Sulfate + 0.193398 L-Arginine + 0.0261242 CTP + 0.261005 L-Glutamine + 0.216753 L-Serine + 0.00793966 TPP + 0.00793966 Cu2+ + 0.113498 L-Methionine + 0.0282247 UTP + 0.00793966 Ca2+ + 0.0544956 L-Tryptophan + 0.176189 L-Phenylalanine + 41.257 H+ + 0.11104 L-Tyrosine + 0.056954 L-Cysteine + 0.00793966 Tetrahydrofolate + 0.00793966 Cl- + 0.34746 L-Leucine + 0.0149263 dATP + 0.00793966 Putrescine + 0.0819482 L-Histidine + 0.161028 L-Proline + 0.148326 L-Asparagine + 0.00793966 Co2+ + 0.307716 L-Valine + 0.186842 L-Threonine + 0.00793966 Calomide + 0.00793966 10-Formyltetrahydrofolate + 0.00793966 K+ + 0.00793966 Riboflavin + 0.0119486 dGTP + 0.00793966 Mg + 0.00793966 Spermidine + 0.270429 L-Isoleucine + 0.00793966 5-Methyltetrahydrofolate + 0.0119486 dCTP + 0.0149263 TTP + 0.00793966 Siroheme + 0.00180606 Bactoprenyl diphosphate + 0.00793966 Fe2+ + 0.00793966 fe3 + 0.00180606 tcam + 0.00793966 ACP + 0.00793966 2-Demethylmenaquinone 8 + 0.00793966 Menaquinone 8 + 0.00858713 phosphatidylethanolamine dioctadecanoyl + 0.00858713 Phosphatidylglycerol dioctadecanoyl + 0.00793966 Ubiquinone-8 + 0.00180606 Peptidoglycan polymer (n subunits) + 0.00180606 glycerol teichoic acid (n=45), linked, unsubstituted + 0.00180606 glycerol teichoic acid (n=45), linked, D-ala substituted + 0.00180606 glycerol teichoic acid (n=45), linked, glucose substituted + 0.00858713 Diisoheptadecanoylphosphatidylethanolamine + 0.00858713 Dianteisoheptadecanoylphosphatidylethanolamine + 0.00858713 Diisoheptadecanoylphosphatidylglycerol + 0.00858713 Dianteisoheptadecanoylphosphatidylglycerol + 0.00180606 Stearoyllipoteichoic acid (n=24), linked, unsubstituted + 0.00180606 Isoheptadecanoyllipoteichoic acid (n=24), linked, unsubstituted + 0.00180606 Anteisoheptadecanoyllipoteichoic acid (n=24), linked, unsubstituted + 0.00180606 Stearoyllipoteichoic acid (n=24), linked, glucose substituted + 0.00180606 Isoheptadecanoyllipoteichoic acid (n=24), linked, glucose substituted + 0.00180606 Anteisoheptadecanoyllipoteichoic acid (n=24), linked, glucose substituted + 0.00180606 Stearoyllipoteichoic acid (n=24), linked, N-acetyl-D-glucosamine + 0.00180606 Isoheptadecanoyllipoteichoic acid (n=24), linked, N-acetyl-D-glucosamine + 0.00180606 Anteisoheptadecanoyllipoteichoic acid (n=24), linked, N-acetyl-D-glucosamine + 0.00180606 Stearoyllipoteichoic acid (n=24), linked, D-alanine substituted + 0.00180606 Isoheptadecanoyllipoteichoic acid (n=24), linked, D-alanine substituted + 0.00180606 Anteisoheptadecanoyllipoteichoic acid (n=24), linked, D-alanine substituted + 0.00858713 Stearoylcardiolipin (B. subtilis) + 0.00858713 Isoheptadecanoylcardiolipin (B. subtilis) + 0.00858713 Anteisoheptadecanoylcardiolipin (B. subtilis) + Protein biosynthesis + DNA replication + RNA transcription => 45.354 H2O + 41.257 ADP + 41.2491 Phosphate + 0.184896 PPi + 0.00793966 Dimethylbenzimidazole + 0.00793966 Cobinamide + Biomass + 0.00793966 apo-ACP + 0.00722423 Peptidoglycan polymer (n-1 subunits)